One subsystem of YT_bin_21_pep (JianfengLiu1/Biohydrogen_GEMs_iMeta), a genome-scale metabolic model of an organism or community that the file does not name: 20 reactions and 6 genes.
The model file names no subsystems; reactions are grouped by the subsystem or pathway that their identifiers have in BiGG, VMH, KEGG or MetaCyc, so a group may be only a fragment of its pathway.

1. Cadmium (+2) transport in via permease (no H+)
   Cadmium [periplasm] -> Cadmium [cytosol]

2. Coprogen Fe-loading reaction (spontaneaous)
   Coprogen unloaded (no Fe(III)) + Iron (Fe3+) -> Coprogen  (extracellular space)
   Genes: none (spontaneous)

3. 23dhbsz3 Fe III sequestration
   2-3-dihydroxybenzoylserine trimer + Iron (Fe3+) -> 2-3-dihydroxybenzoylserine trimer-Fe-III  (extracellular space)
   Genes: none (spontaneous)

4. FMNH2-dependent monooxygenase (methanesulfonate), EC 1.14.14.34, 1.14.14.5
   Reduced FMN + Methanesulfonate + O2 -> Formaldehyde + FMN C17H19N4O9P + H2O + H+ + Sulfite  (cytosol)

5. Iron (II) transport via ABC system (periplasm)
   ATP [cytosol] + Fe2+ [periplasm] + H2O [cytosol] -> ADP [cytosol] + Fe2+ [cytosol] + H+ [cytosol] + Phosphate [cytosol]
   Genes: YT_bin_21_GM000048

6. Dicitrate Fe(III) binding (spontaneous)
   2 Citrate + Iron (Fe3+) -> Fe(III)dicitrate  (extracellular space)
   Genes: none (spontaneous)

7. Fe(III) hydroxamate Fe-loading reaction (spontaneaous)
   Iron (Fe3+) + Fe(III)hydoxamate, unloaded -> Fe(III)hydroxamate  (extracellular space)
   Genes: none (spontaneous)

8. Enterobactin Fe(III) binding (spontaneous)
   Enterochelin + Iron (Fe3+) -> Fe-enterobactin  (extracellular space)
   Genes: none (spontaneous)

9. Ferroxamine Fe3-loading reaction (spontaneous)
   Iron (Fe3+) + Ferroxamine minus Fe(3) -> Generic ferrioxamine-Fe-III  (extracellular space)
   Genes: none (spontaneous)

10. Hydrogen sulfide oxidation
   Hydrogen sulfide + 2 O2 -> 2 H+ + Sulfate  (cytosol)
   Genes: none (spontaneous)

11. Potassium transport in via proton symport (periplasm)
   H+ [periplasm] + Potassium [periplasm] -> H+ [cytosol] + Potassium [cytosol]
   Genes: YT_bin_21_GM001069

12. Ammonia reversible transport (periplasm)
   Ammonium [periplasm] <-> Ammonium [cytosol]
   Genes: none (spontaneous)

13. Nickel transport via ABC system (uptake, periplasm), EC 3.6.3.24
   ATP [cytosol] + H2O [cytosol] + Nickel [periplasm] -> ADP [cytosol] + H+ [cytosol] + Nickel [cytosol] + Phosphate [cytosol]
   Genes: YT_bin_21_GM000122

14. O2 transport via diffusion (periplasm)
   O2 [periplasm] <-> O2 [cytosol]
   Genes: none (spontaneous)

15. Phosphate reversible transport via symport (periplasm)
   H+ [periplasm] + Phosphate [periplasm] -> H+ [cytosol] + Phosphate [cytosol]

16. Salmochelin s2 Fe III sequestration
   Iron (Fe3+) + Salmochelin-S2 -> Salmochelin-S2-Fe-III  (extracellular space)
   Genes: none (spontaneous)

17. Magnesium (Mg+2) transport in/out via proton antiport (periplasm)
   2 H+ [periplasm] + Magnesium [cytosol] -> 2 H+ [cytosol] + Magnesium [periplasm]

18. Magnesium (Mg+2) ABC transporter (ubtake, periplasm), EC 3.6.3.2
   ATP [cytosol] + H2O [cytosol] + Magnesium [periplasm] -> ADP [cytosol] + H+ [cytosol] + Magnesium [cytosol] + Phosphate [cytosol]
   Genes: YT_bin_21_GM000122

19. Zinc (Zn+2) ABC transporter, efflux (periplasm), EC 3.6.3.5
   ATP [cytosol] + H2O [cytosol] + Zinc [cytosol] -> ADP [cytosol] + H+ [cytosol] + Phosphate [cytosol] + Zinc [periplasm]
   Genes: YT_bin_21_GM000718

20. Zinc (Zn+2) transport via ABC system (periplasm), EC 3.6.3.5
   ATP [cytosol] + H2O [cytosol] + Zinc [periplasm] -> ADP [cytosol] + H+ [cytosol] + Phosphate [cytosol] + Zinc [cytosol]
   Genes: YT_bin_21_GM000571 or (YT_bin_21_GM000570 and YT_bin_21_GM000571)

Genes: YT_bin_21_GM000048, YT_bin_21_GM001069, YT_bin_21_GM000122, YT_bin_21_GM000718, YT_bin_21_GM000571, YT_bin_21_GM000570

Subsystem: Inorganic Ion Transport and Metabolism